Alanine and aspartate metabolism in Streptococcus mutans NLML4
Subsystem of AGORA2 Streptococcus mutans NLML4, a genome-scale metabolic model of Streptococcus mutans NLML4, version 2.01. It holds 8 reactions and 9 genes.

reaction | equation | compartment | EC | gene rule | PMID
Alanine Racemase | L-alanine ⇌ D-alanine | cytosol | 5.1.1.1 | 857129.3.566.peg | -
D-alanine--D-alanine ligase (EC 6.3.2.4) | 2 D-alanine + ATP → ADP + D-Alanyl-D-alanine + proton + hydrogenphosphate | cytosol | 6.3.2.4 | - | -
N-Acetyl-L-Aspartate Amidohydrolase | N-acetyl-L-aspartate(2-) + Water → Acetate + L-aspartate | cytosol | 3.5.1.15 | SMU69_RS06750 | -
Argininosuccinate Synthase | L-aspartate + ATP + L-citrulline → AMP + N(omega)-(L-Arginino)succinate + proton + Diphosphate | cytosol | 6.3.4.5 | 857129.3.775_23.peg | -
Argininosuccinate Lyase | N(omega)-(L-Arginino)succinate ⇌ L-arginine + Fumarate | cytosol | 4.3.2.1 | 857129.3.1081_25.peg or 857129.3.776_26.peg | -
Asparagine Synthase (Glutamine-Hydrolysing) | L-aspartate + ATP + L-glutamine + Water → AMP + L-asparagine + L-glutamate + proton + Diphosphate | cytosol | 6.3.5.4 | - | -
L-Asparagine Amidohydrolase / Cyanoamino Acid Metabolism / Nitrogen Metabolism Ec:3.5.1.1 Ec:3.5.1.38 | L-asparagine + Water → L-aspartate + Ammonium | cytosol | 3.5.1.38 | 857129.3.563_15.peg | -
Aspartate Transaminase | 2-Oxoglutarate + L-aspartate ⇌ L-glutamate + Oxaloacetate | cytosol | 2.6.1.1 | 857129.3.1748.peg or 857129.3.653.peg or 857129.3.860.peg | -

Genes: 857129.3.566.peg, 857129.3.1081_25.peg, 857129.3.776_26.peg, 857129.3.775_23.peg, 857129.3.1748.peg, 857129.3.653.peg, 857129.3.860.peg, SMU69_RS06750, 857129.3.563_15.peg